One subsystem of lane121s003952_megahit (franciscozorrilla/soil_auxo), a genome-scale metabolic model of an organism or community that the file does not name: 9 reactions and 3 genes.
The model file names no subsystems; reactions are grouped by the subsystem or pathway that their identifiers have in BiGG, VMH, KEGG or MetaCyc, so a group may be only a fragment of its pathway.

reaction | equation | compartment | EC | gene rule | PMID
Allantoinase | Allantoin + H2O → Allantoate + H+ | cytosol | 3.5.2.5 | - | -
Nitrous oxide reductase (nadh) | H+ + Nitrous oxide + NADH → H2O + Nitrogen + NAD+ | cytosol | 1.7.99.6 | k141_137_flag_0_multi_230_9901_len_278176_23 | -
Nitrate reductase (Ubiquinol-8) | Nitrate [periplasm] + Ubiquinol-8 [cytosol] → H2O [periplasm] + Nitrite [periplasm] + Ubiquinone-8 [cytosol] | several | - | - | -
Nitrite Reductase (Ubiquinole-8, periplasm) | 2 H+ [periplasm] + Nitrite [periplasm] + 3 Ubiquinol-8 [cytosol] → 2 H2O [periplasm] + Ammonium [periplasm] + 3 Ubiquinone-8 [cytosol] | several | - | - | -
Nitric oxide dioxygenase | NADH + 2 Nitric oxide + 2 O2 → H+ + NAD+ + 2 Nitrate | cytosol | 1.14.12.17 | k141_157_flag_0_multi_231_9842_len_351463_123 | -
Nitric oxide dioxygenase | NADPH + 2 Nitric oxide + 2 O2 → H+ + NADP+ + 2 Nitrate | cytosol | 1.14.12.17 | k141_157_flag_0_multi_231_9842_len_351463_123 | -
Ureidoglycolate hydrolase | H2O + 2 H+ + (-)-Ureidoglycolate → CO2 + Glyoxylate + 2 Ammonium | cytosol | 3.5.1.116, 3.5.3.19 | - | -
Urea carboxylase | ATP + Bicarbonate + Urea ⇌ ADP + Allophanate + H+ + Phosphate | cytosol | 6.3.4.6 | k141_184_flag_0_multi_229_9973_len_1007682_127 | -
Allophanate hydrolase | Allophanate + H2O + 3 H+ → 2 CO2 + 2 Ammonium | cytosol | 3.5.1.54 | k141_184_flag_0_multi_229_9973_len_1007682_127 | -

Subsystem: Nitrogen metabolism